fluoroacetate and fluorothreonine biosynthesis in an organism or community that the file does not name
Subsystem of filtered-Reactions.tbl (DriesClose/Validation-PaRMMoSaHN), a genome-scale metabolic model of an organism or community that the file does not name. It holds 11 reactions and 2 genes.

1. Adenosine:phosphate alpha-D-ribosyltransferase (rxn01138_c0), EC 2.4.2.1
   Phosphate + Adenosine <=> Adenine + Ribose 1-phosphate  (cytosol)
   Genes: MAHDIM_05750

2. Deoxyadenosine:orthophosphate ribosyltransferase (rxn01859_c0), EC 2.4.2.1
   Phosphate + Deoxyadenosine <=> Adenine + deoxyribose-1-phosphate  (cytosol)
   Genes: MAHDIM_05750

3. Deoxyguanosine:orthophosphate ribosyltransferase (rxn01446_c0), EC 2.4.2.2, 2.4.2.4
   Phosphate + Deoxyguanosine <=> Guanine + deoxyribose-1-phosphate  (cytosol)
   Genes: MAHDIM_05750 or MAHDIM_07850

4. guanosine:phosphate alpha-D-ribosyltransferase (rxn01548_c0), EC 2.4.2.1
   Phosphate + Guanosine <=> Ribose 1-phosphate + Guanine  (cytosol)
   Genes: MAHDIM_05750

5. inosine:phosphate alpha-D-ribosyltransferase (rxn01358_c0), EC 2.4.2.1
   Phosphate + Inosine <=> Ribose 1-phosphate + HYXN  (cytosol)
   Genes: MAHDIM_05750

6. Deoxyinosine:orthophosphate ribosyltransferase (rxn01985_c0), EC 2.4.2.2, 2.4.2.4
   Phosphate + Deoxyinosine <=> HYXN + deoxyribose-1-phosphate  (cytosol)
   Genes: MAHDIM_05750 or MAHDIM_07850

7. deoxyuridine:orthophosphate 2-deoxy-D-ribosyltransferase (rxn01799_c0), EC 2.4.2.2, 2.4.2.4
   Phosphate + Deoxyuridine <=> Uracil + deoxyribose-1-phosphate  (cytosol)
   Genes: MAHDIM_05750 or MAHDIM_07850

8. purine-nucleoside:phosphate ribosyltransferase (rxn01684_c0), EC 2.4.2.1
   Phosphate + Nebularine <=> Ribose 1-phosphate + Purine  (cytosol)
   Genes: MAHDIM_05750

9. N-Ribosylnicotinamide:orthophosphate ribosyltransferase (rxn01646_c0), EC 2.4.2.1
   Phosphate + N-Ribosylnicotinamide => H+ + Ribose 1-phosphate + Nicotinamide  (cytosol)
   Genes: MAHDIM_05750

10. Nicotinate D-ribonucleoside:orthophosphate ribosyltransferase (rxn01647_c0), EC 2.4.2.1
   Phosphate + Nicotinate D-ribonucleoside => H+ + Ribose 1-phosphate + Niacin  (cytosol)
   Genes: MAHDIM_05750

11. Xanthosine:orthophosphate ribosyltransferase (rxn01649_c0), EC 2.4.2.1
   Phosphate + Xanthosine => Ribose 1-phosphate + XAN  (cytosol)
   Genes: MAHDIM_05750